Histidine metabolism in Listeria monocytogenes serotype 4b str. 81-0558
Subsystem of 1196159.3 (emmamglass/PATHGENN), a genome-scale metabolic model of Listeria monocytogenes serotype 4b str. 81-0558. It holds 11 reactions and 15 genes.
The model file names no subsystems; reactions are grouped by the subsystem or pathway that their identifiers have in BiGG, VMH, KEGG or MetaCyc, so a group may be only a fragment of its pathway.
Gene identifiers with a prefix, such as lmf:LMOf2365_0598, appear to be sequence matches in KEGG and can belong to other species.

- ATP + PRPP => Phosphoribosyl-ATP + PPi + H+ in the cytosol. Phosphoribosyladenosine Triphosphate:Pyrophosphate Phosphoribosyltransferase (EC 2.4.2.17), encoded by lmf:LMOf2365_0598 or lmf:LMOf2365_0597.
- H2O + Phosphoribosyl-ATP => Phosphoribosyl-AMP + PPi + 2 H+ in the cytosol. Phosphoribosyl-Atp Pyrophosphatase (EC 3.6.1.31), encoded by lmf:LMOf2365_0590.
- H2O + Phosphoribosyl-AMP <=> phosphoribosylformiminoaicar-phosphate in the cytosol. 1-(5-phospho-D-ribosyl)-AMP 1,6-hydrolase (EC 3.5.4.19), encoded by lmf:LMOf2365_0591.
- phosphoribosylformiminoaicar-phosphate <=> phosphoribulosylformimino-AICAR-phosphate in the cytosol. 1-(5-Phosphoribosyl)-5-[(5-Phosphoribosylamino)Methylideneamino]Imidazole-4-Carboxamide Ketol-Isomerase (EC 5.3.1.16), encoded by cbae:COR50_10460 or lmf:LMOf2365_0593.
- phosphoribulosylformimino-AICAR-phosphate + L-Glutamine => D-erythro-imidazol-glycerol-phosphate + L-Glutamate + H+ + AICAR in the cytosol. GLUTAMIDOTRANS-RXN (EC 2.4.2.-, 4.1.3.-, 4.3.2.10), encoded by lmf:LMOf2365_0594 or lmf:LMOf2365_0592.
- L-Glutamate + imidazole acetol-phosphate <=> 2-Oxoglutarate + L-histidinol-phosphate in the cytosol. 5-Amino-2-oxopentanoate:2-oxoglutarate aminotransferase (EC 2.6.1.9), encoded by lmf:LMOf2365_1954 or srd:SD10_01250.
- L-histidinol-phosphate + H2O => L-Histidinol + Phosphate in the cytosol. HISTIDPHOS-RXN (EC 3.1.3.15), encoded by roo:G5S37_31840 or lmf:LMOf2365_0599.
- NAD + L-Histidinol <=> NADH + H+ + L-Histidinal in the cytosol. Histidinol dehydrogenase (EC 1.1.1.23), encoded by lmf:LMOf2365_0596.
- L-Histidinal + H2O + NAD <=> L-Histidine + NADH + 2 H+ in the cytosol. Histidinal dehydrogenase (EC 1.1.1.23), encoded by lmf:LMOf2365_0596.
- D-erythro-imidazol-glycerol-phosphate => imidazole acetol-phosphate + H2O in the cytosol. D-erythro-1-(Imidazol-4-yl)glycerol 3-phosphate hydro-lyase (EC 4.2.1.19), encoded by lmf:LMOf2365_0595.
- 4-Imidazolone-5-propanoate + H2O => N-Formimino-L-glutamate in the cytosol. 4-imidazolone-5-propanoate amidohydrolase (EC 3.5.2.7), encoded by cace:CACET_c32540.

Genes: lmf:LMOf2365_0598, lmf:LMOf2365_0597, lmf:LMOf2365_0594, lmf:LMOf2365_0592, lmf:LMOf2365_0590, lmf:LMOf2365_0595, lmf:LMOf2365_0591, roo:G5S37_31840, lmf:LMOf2365_0599, lmf:LMOf2365_1954, srd:SD10_01250, lmf:LMOf2365_0596, cace:CACET_c32540, cbae:COR50_10460, lmf:LMOf2365_0593